Degradation of aromatic compounds - Synechococcus sp. CC9311
KEGG pathway syg01220
Organism: Synechococcus sp. CC9311 (Prokaryotes > Bacteria > Cyanobacteriota > Synechococcus)
Derived from the reference map by orthology, which does not show that the pathway is active here.
Class: Pathway map

Microorganisms are known to be capable of degrading diverse chemical substances including man-made chemicals in the environment that are mostly aromatic compounds. This diagram illustrates combination patterns of reaction modules for biodegradation of aromatic compounds, consisting of three main types of ring dihydroxylation modules, followed by meta- or ortho-cleavage modules, together with an optional preprocessing module for converting methyl group to carboxyl group on the aromatic ring.

## Reactions
- Phenol => 4-Hydroxybenzoate. 4-Hydroxybenzoate <=> Phenol + CO2 (R01238, EC 4.1.1.61). Catalysed by flavin prenyltransferase: sync_1308.
- epsilon-Caprolactone => 6-Hydroxyhexanoic acid. epsilon-Caprolactone + H2O <=> 6-Hydroxyhexanoic acid (R03751, EC 3.1.1.17). Catalysed by gluconolactonase: sync_0856, sync_1920.
- 6-Hydroxyhexanoic acid => Adipate semialdehyde. 6-Hydroxyhexanoic acid + NADP+ <=> Adipate semialdehyde + NADPH + H+ (R05231, EC 1.1.1.2). Catalysed by alcohol dehydrogenase (NADP+): sync_0822.
- 1-Hydroxymethylnaphthalene => 1-Naphthaldehyde. 1-Hydroxymethylnaphthalene + NAD+ <=> 1-Naphthaldehyde + NADH + H+ (R06917, EC 1.1.1.1). Catalysed by S-(hydroxymethyl)glutathione dehydrogenase / alcohol dehydrogenase: sync_1463.
- (2-Naphthyl)methanol => 2-Naphthaldehyde. (2-Naphthyl)methanol + NAD+ <=> 2-Naphthaldehyde + NADH + H+ (R06927, EC 1.1.1.1). Catalysed by S-(hydroxymethyl)glutathione dehydrogenase / alcohol dehydrogenase: sync_1463.
